One subsystem of KBase model GCF_001020985.1, a genome-scale metabolic model of Corynebacterium mustelae: 7 reactions and 8 genes.
The model file names no subsystems; reactions are grouped by the subsystem or pathway that their identifiers have in BiGG, VMH, KEGG or MetaCyc, so a group may be only a fragment of its pathway.

- NAD + cis-3-(3-Carboxyethenyl)-3,5-cyclohexadiene-1,2-diol ⇌ NADH + H+ + 2,3-dihydroxicinnamic acid in the cytosol. (2E)-3-(cis-5,6-dihydroxycyclohexa-1,3-dien-1-yl)prop-2-enoate:NAD+ oxidoreductase (EC 1.3.1.87), encoded by CMUST_RS14855.
- H2O + H+ + 2-Phenylacetamide ⇌ NH3 + PACT in the cytosol. 2-phenylacetamide amidohydrolase (EC 3.5.1.4), encoded by CMUST_RS13525.
- NADH + O2 + H+ + Phenylpropanoate → NAD + cis-3-(3-carboxyethyl)-3,5-cyclohexadiene-1,2-diol in the cytosol. 3-phenylpropanoate,NADH:oxygen oxidoreductase (2,3-hydroxylating) (EC 1.14.12.19), encoded by CMUST_RS14840.
- NAD + cis-3-(3-carboxyethyl)-3,5-cyclohexadiene-1,2-diol ⇌ NADH + H+ + 2,3-Dihydroxyphenylpropanoate in the cytosol. 3-(cis-5,6-dihydroxycyclohexa-1,3-dien-1-yl)propanoate:NAD+ oxidoreductase (EC 1.3.1.87), encoded by CMUST_RS14855.
- NAD + 4 H+ + (3S)-3-Hydroxyadipyl-CoA ⇌ NADH + 3-Oxoadipyl-CoA in the cytosol. (S)-3-hydroxyacyl-CoA:NAD+ oxidoreductase (EC 1.1.1.157, 1.1.1.35), encoded by CMUST_RS05165 and CMUST_RS11795.
- Pyruvate + Acetaldehyde ⇌ 4-Hydroxy-2-oxovalerate in the cytosol. 4-hydroxy-2-oxopentanoate pyruvate-lyase (acetaldehyde-forming) (EC 4.1.3.39), encoded by CMUST_RS14825.
- 2-Oxoglutarate + L-Phenylalanine ⇌ L-Glutamate + Phenylpyruvate in the cytosol. L-Phenylalanine:2-oxoglutarate aminotransferase (EC 2.6.1.1, 2.6.1.5, 2.6.1.57), encoded by CMUST_RS00670 and CMUST_RS10200.

Genes: CMUST_RS14855, CMUST_RS13525, CMUST_RS14840, CMUST_RS05165, CMUST_RS11795, CMUST_RS14825, CMUST_RS00670, CMUST_RS10200

Subsystem: Phenylalanine metabolism